Tetrahydrobiopterin metabolism in Bacillus atrophaeus ATCC 9372 1
Subsystem of AGORA2 Bacillus atrophaeus ATCC 9372 1, a genome-scale metabolic model of Bacillus atrophaeus ATCC 9372 1, version 2.01. It holds 3 reactions and 6 genes.

- 6,7-dihydrobiopterin + proton + Nicotinamide adenine dinucleotide - reduced → Nicotinamide adenine dinucleotide + 5,6,7,8-tetrahydrobiopterin in the cytosol. 6, 7-Dihydropteridine Reductase (EC 1.5.1.34), encoded by BATRMS_RS13695 or WP_003329049.1 or BATRMS_RS19845 or BATRMS_RS16825. MetaNetX MNXR97436.
- GTP + Water → 7,8-dihydroneopterin 3-triphosphate(4-) + Formate + proton in the cytosol. GTP Cyclohydrolase I (EC 3.5.4.16), encoded by 903520.3.2745_2.peg or 903520.3.3105_1.peg. Rhea 17476; KEGG R00424; MetaNetX MNXR100453.
- 6,7-dihydrobiopterin + proton + Nicotinamide adenine dinucleotide phosphate - reduced → Nicotinamide adenine dinucleotide phosphate + 5,6,7,8-tetrahydrobiopterin in the cytosol. NADPH:6, 7-Dihydropteridine Oxidoreductase Ec:1.5.1.34, encoded by BATRMS_RS13695 or WP_003329049.1 or BATRMS_RS19845 or BATRMS_RS16825. MetaNetX MNXR105334.